887325.3 (emmamglass/ProbioticsAndWomensHealth): Inositol phosphate metabolism
Organism: Lachnoanaerobaculum saburreum DSM 3986
3 reactions and 4 genes.
The model file names no subsystems; reactions are grouped by the subsystem or pathway that their identifiers have in BiGG, VMH, KEGG or MetaCyc, so a group may be only a fragment of its pathway.
Identifiers like crs:FQB35_04075 are KEGG genes, often of other species, which seem to stand in for this genome's matching genes.

- (+)-chiro-inositol + NAD ⇌ (2R,3R,4S,5S,6R)-2,3,4,5,6-pentahydroxycyclohexanone + NADH + H+ in the cytosol. D-Chiro-Inositol:Nad+ Oxidoreductase (EC 1.1.1.18, 1.1.1.369), encoded by crs:FQB35_04075 or acac:EYQ97_04335.
- scyllo-Inositol + NADP ⇌ NADPH + H+ + 2-Inosose in the cytosol. scyllo-inositol:NADP+ oxidoreductase (EC 1.1.1.-, 1.1.1.371), encoded by lua:D4A81_10300.
- 2-Inosose → DKDI + H2O in the cytosol. 2,4,6/3,5-Pentahydroxycyclohexanone hydro-lyase (EC 4.2.1.44), encoded by lua:D4A81_10290.

Genes: lua:D4A81_10290, crs:FQB35_04075, acac:EYQ97_04335, lua:D4A81_10300